One subsystem of 682148.3 (emmamglass/bacterialvaginosis_interactions), a genome-scale metabolic model of Gardnerella vaginalis 5-1: 9 reactions and 6 genes.
The model file names no subsystems; reactions are grouped by the subsystem or pathway that their identifiers have in BiGG, VMH, KEGG or MetaCyc, so a group may be only a fragment of its pathway.
Gene identifiers with a prefix, such as gva:HMPREF0424_1194, appear to be sequence matches in KEGG and can belong to other species.

reaction | equation | compartment | EC | gene rule | PMID
CoA:apo-[acyl-carrier-protein] pantetheinephosphotransferase | apo-ACP + CoA <=> Adenosine 3-5-bisphosphate + ACP | cytosol | 2.7.8.-, 2.7.8.7 | gva:HMPREF0424_1194 | -
ATP:pantothenate 4'-phosphotransferase | Pantetheine + ATP <=> Phosphopantetheine + ADP + H+ | cytosol | 2.7.1.33, 2.7.1.34 | gva:HMPREF0424_1063 | -
Pantetheine-Phosphate Adenylyltransferase | ATP + Phosphopantetheine => PPi + Dephospho-CoA | cytosol | 2.7.7.3 | gva:HMPREF0424_0332 | -
Dephospho-Coa Kinase | Dephospho-CoA + ATP => ADP + CoA + H+ | cytosol | 2.7.1.24 | gva:HMPREF0424_0605 | -
ATP:pantothenate 4'-phosphotransferase | N-Pantothenoylcysteine + ATP <=> (R)-4'-Phosphopantothenoyl-L-cysteine + ADP + H+ | cytosol | 2.7.1.33 | gva:HMPREF0424_1063 | -
Acetolactate Synthase | 2 Pyruvate + H+ => ALCTT + CO2 | cytosol | 2.2.1.6 | gva:HMPREF0424_1043 | -
(R)-Pantoate:NADP+ 2-oxidoreductase | Pantoate + NADP <=> 2-Dehydropantoate + NADPH + H+ | cytosol | 1.1.1.169 | gva:HMPREF0424_1333 | -
(R)-pantetheine amidohydrolase | H2O + Pantetheine <=> Cysteamine + PAN | cytosol | 3.5.1.92 | - | -
ATP:pantothenate 4'-phosphotransferase | PAN + ATP <=> 4-phosphopantothenate + ADP + H+ | cytosol | 2.7.1.33 | gva:HMPREF0424_1063 | -

Genes: gva:HMPREF0424_1194, gva:HMPREF0424_0605, gva:HMPREF0424_1063, gva:HMPREF0424_0332, gva:HMPREF0424_1043, gva:HMPREF0424_1333

Subsystem: Pantothenate and CoA biosynthesis